A KEGG organism pathway
Organism: Sulfitobacter sp. DSM 110093 (Prokaryotes > Bacteria > Alphaproteobacteria > Rhodobacterales)
Genes are placed on KEGG's reference pathway by orthology. The organism may not use every step.
Only part of this genome's gene assignments is listed here.

## Reaction sequence 1
Step 1: L-Proline => (S)-1-Pyrroline-5-carboxylate. L-Proline + Quinone <=> (S)-1-Pyrroline-5-carboxylate + Hydroquinone (R01253, EC 1.5.5.2). Catalysed by RHH-type transcriptional regulator, proline utilization regulon repressor / proline dehydrogenase / delta 1-pyrroline-5-carboxylate dehydrogenase: putA (DSM110093_02168).
Step 2: (S)-1-Pyrroline-5-carboxylate <=> L-Glutamate 5-semialdehyde. L-Glutamate 5-semialdehyde <=> (S)-1-Pyrroline-5-carboxylate + H2O (R03314). Non-enzymatic.
Step 3: L-Glutamate 5-semialdehyde => L-Glutamate. L-Glutamate 5-semialdehyde + NADP+ + H2O <=> L-Glutamate + NADPH + H+ (R13148, EC 1.2.1.88). Catalysed by RHH-type transcriptional regulator, proline utilization regulon repressor / proline dehydrogenase / delta 1-pyrroline-5-carboxylate dehydrogenase: putA.

## Further reactions
L-Glutamate 5-semialdehyde => L-Glutamate. L-Glutamate 5-semialdehyde + NAD+ + H2O <=> L-Glutamate + NADH + H+ (R00245, EC 1.2.1.88). Catalysed by RHH-type transcriptional regulator, proline utilization regulon repressor / proline dehydrogenase / delta 1-pyrroline-5-carboxylate dehydrogenase: putA.
(S)-1-Pyrroline-5-carboxylate => L-Glutamate. (S)-1-Pyrroline-5-carboxylate + NAD+ + 2 H2O <=> L-Glutamate + NADH + H+ (R00707, EC 1.2.1.88). Catalysed by RHH-type transcriptional regulator, proline utilization regulon repressor / proline dehydrogenase / delta 1-pyrroline-5-carboxylate dehydrogenase: putA.
L-4-Hydroxyglutamate semialdehyde => L-erythro-4-Hydroxyglutamate. L-erythro-4-Hydroxyglutamate + NADH + H+ <=> L-4-Hydroxyglutamate semialdehyde + NAD+ + H2O (R05051, EC 1.2.1.88). Catalysed by RHH-type transcriptional regulator, proline utilization regulon repressor / proline dehydrogenase / delta 1-pyrroline-5-carboxylate dehydrogenase: putA.
L-1-Pyrroline-3-hydroxy-5-carboxylate => L-erythro-4-Hydroxyglutamate. L-1-Pyrroline-3-hydroxy-5-carboxylate + NAD+ + 2 H2O <=> L-erythro-4-Hydroxyglutamate + NADH + H+ (R04444, EC 1.2.1.88). Catalysed by RHH-type transcriptional regulator, proline utilization regulon repressor / proline dehydrogenase / delta 1-pyrroline-5-carboxylate dehydrogenase: putA.
L-1-Pyrroline-3-hydroxy-5-carboxylate => L-erythro-4-Hydroxyglutamate. L-1-Pyrroline-3-hydroxy-5-carboxylate + NADP+ + 2 H2O <=> L-erythro-4-Hydroxyglutamate + NADPH + H+ (R04445, EC 1.2.1.88). Catalysed by RHH-type transcriptional regulator, proline utilization regulon repressor / proline dehydrogenase / delta 1-pyrroline-5-carboxylate dehydrogenase: putA.

The pathway described above: Arginine and proline metabolism - Sulfitobacter sp. DSM 110093
KEGG pathway sulm00330
Class: Metabolism > Amino acid metabolism

## Modules complete in this genome
Proline degradation, proline => glutamate (M00970)
